One subsystem of 585528.15 (emmamglass/bacterialvaginosis_interactions), a genome-scale metabolic model of Gardnerella vaginalis ATCC 14018 = JCM 11026: 4 reactions and 5 genes.
The model file names no subsystems; reactions are grouped by the subsystem or pathway that their identifiers have in BiGG, VMH, KEGG or MetaCyc, so a group may be only a fragment of its pathway.
The model names genes by KEGG entries, such as pstg:E8M01_18255. These are probably homologs, not this organism's own genes.

1. vanillin:NAD oxidoreductase, EC 1.2.1.67
   Vanillin + H2O + NAD ⇌ Vanillate + NADH + 2 H+  (cytosol)
   Genes: pstg:E8M01_18255 or phr:C6569_00880

2. nitrosobenzene:NADP+ oxidoreductase, EC 1.7.1.-
   Nitrobenzol + NADPH + H+ ⇌ Nitrosobenzene + H2O + NADP  (cytosol)
   Genes: ag:AAK26512

3. hydroxylaminobenzene:NADP+ oxidoreductase, EC 1.7.1.-
   NADPH + H+ + Nitrosobenzene ⇌ N-Hydroxyarylamine + NADP  (cytosol)
   Genes: ag:AAK26512

4. Acylamide aminohydrolase, EC 3.5.1.4
   Benzamide + H2O → NH3 + Benzoate  (cytosol)
   Genes: lagg:B0E33_10030 or vei:Veis_0353

Genes: pstg:E8M01_18255, phr:C6569_00880, ag:AAK26512, lagg:B0E33_10030, vei:Veis_0353

Subsystem: Aminobenzoate degradation